A KEGG organism pathway
Organism: Legionella pneumophila subsp. pneumophila HL06041035 (serogroup 1) (Prokaryotes > Bacteria > other Gammaproteobacteria > Legionella)
Derived from the reference map by orthology, which does not show that the pathway is active here.

Reactions:
UDP-glucose <=> UDP-glucuronate. UDP-glucose + H2O + 2 NAD+ <=> UDP-glucuronate + 2 NADH + 2 H+ (R00286, EC 1.1.1.22). Catalysed by UDPglucose 6-dehydrogenase: ugd (LPV_1959).
D-Ribulose 5-phosphate <=> D-Xylulose 5-phosphate (R01529, EC 5.1.3.1). Catalysed by ribulose-phosphate 3-epimerase: rpe (LPV_0785).

Name of this pathway: Pentose and glucuronate interconversions - Legionella pneumophila subsp. pneumophila HL06041035 (serogroup 1)
KEGG pathway lph00040
Class: Metabolism > Carbohydrate metabolism
